Genome-scale model of Yarrowia lipolytica W29 (yhong075-sketch/iyali26_gem): Transport, vacuolar membrane
Organism: Yarrowia lipolytica
7 reactions.

- H2O [cytoplasm] <-> H2O [vacuolar membrane]. H2O transport, cytoplasm-vacuolar membrane, no gene assigned. Rhea 29667, 29668; MetaNetX MNXR98641.
- phosphate [cytoplasm] <-> phosphate [vacuolar membrane]. phosphate transport, cytoplasm-vacuolar membrane, no gene assigned. Rhea 32823, 32824; MetaNetX MNXR146072.
- H+_p+1 [cytoplasm] <-> H+_p+1 [vacuolar membrane]. H+ transport, cytoplasm-vacuolar membrane, no gene assigned. MetaNetX MNXR02.
- ATP [cytoplasm] <-> ATP [vacuolar membrane]. ATP transport, cytoplasm-vacuolar membrane, no gene assigned. Rhea 75687, 75688; MetaNetX MNXR96140.
- ADP [cytoplasm] <-> ADP [vacuolar membrane]. ADP transport, cytoplasm-vacuolar membrane, no gene assigned. Rhea 75783, 75784; MetaNetX MNXR95484.
- CO2 [cytoplasm] <-> CO2 [vacuolar membrane]. carbon dioxide transport, cytoplasm-vacuolar membrane, no gene assigned. Rhea 74891, 74892; MetaNetX MNXR96810.
- 1-phosphatidyl-1D-myo-inositol 3,5-bisphosphate [vacuolar membrane] <-> 1-phosphatidyl-1D-myo-inositol 3,5-bisphosphate [cytoplasm]. 1-phosphatidyl-1D-myo-inositol 3,5-bisphosphate transport, vacuolar membrane-cytoplasm, no gene assigned.